# Cardiolipin Biosynthesis CL(i-12:0/i-24:0/a-15:0/18:2(9Z,11Z))[rac] (SMP0537037)

Organism: Mus musculus
Category: Metabolite Pathway / Metabolic

## Summary
Cardiolipin (CL) is an important component of the inner mitochondrial membrane where it constitutes about 20% of the total lipid composition. It is essential for the optimal function of numerous enzymes that are involved in mitochondrial energy metabolism (Wikipedia). Cardiolipin biosynthesis occurs mainly in the mitochondria, but there also exists an alternative synthesis route for CDP-diacylglycerol that takes place in the endoplasmic reticulum. This second route may supplement this pathway. All membrane-localized enzymes are coloured dark green in the image. First, dihydroxyacetone phosphate (or glycerone phosphate) from glycolysis is used by the cytosolic enzyme glycerol-3-phosphate dehydrogenase [NAD(+)] to synthesize sn-glycerol 3-phosphate. Second, the mitochondrial outer membrane enzyme glycerol-3-phosphate acyltransferase esterifies an acyl-group to the sn-1 position of sn-glycerol 3-phosphate to form 1-acyl-sn-glycerol 3-phosphate (lysophosphatidic acid or LPA). Third, the enzyme 1-acyl-sn-glycerol-3-phosphate acyltransferase converts LPA into phosphatidic acid (PA or 1,2-diacyl-sn-glycerol 3-phosphate) by esterifying an acyl-group to the sn-2 position of the glycerol backbone. PA is then transferred to the inner mitochondrial membrane to continue cardiolipin synthesis. Fourth, magnesium-dependent phosphatidate cytidylyltransferase catalyzes the conversion of PA into CDP-diacylglycerol. Fifth, CDP-diacylglycerol--glycerol-3-phosphate 3-phosphatidyltransferase synthesizes phosphatidylglycerophosphate (PGP). Sixth, phosphatidylglycerophosphatase and protein-tyrosine phosphatase dephosphorylates PGP to form phosphatidylglycerol (PG). Last, cardiolipin synthase catalyzes the synthesis of cardiolipin by transferring a phosphatidyl group from a second CDP-diacylglycerol to PG. It requires a divalent metal cation cofactor.

## Reactions among these elements
1. Dihydroxyacetone phosphate + NADH => Glycerol 3-phosphate + NAD; enzyme: Glycerol-3-phosphate dehydrogenase [NAD(+)], cytoplasmic (Gpd1)
2. Isododecanoyl-CoA + Glycerol 3-phosphate => Coenzyme A + LysoPA(i-12:0/0:0); enzyme: Glycerol-3-phosphate acyltransferase
3. LysoPA(i-12:0/0:0) + Isotetracosanoyl-CoA => PA(i-12:0/i-24:0) + Coenzyme A; enzyme: 1-Acyl-sn-glycerol-3-phosphate acyltransferase epsilon
4. Cytidine triphosphate + PA(i-12:0/i-24:0) => Pyrophosphate + CDP-DG(i-12:0/i-24:0); enzyme: Phosphatidate cytidylyltransferase 2
5. CDP-DG(i-12:0/i-24:0) + Glycerol 3-phosphate => PGP(i-12:0/i-24:0) + Cytidine monophosphate; enzyme: CDP-diacylglycerol--glycerol-3-phosphate 3-phosphatidyltransferase, mitochondrial

## Proteins
Glycerol-3-phosphate dehydrogenase [NAD(+)], cytoplasmic (Gpd1, P13707); Glycerol-3-phosphate dehydrogenase [NAD(+)], cytoplasmic (Gpd1, Q5DTS5); 1-Acyl-sn-glycerol-3-phosphate acyltransferase epsilon (Agpat5, Q9D1E8); 1-acyl-sn-glycerol-3-phosphate acyltransferase epsilon (Agpat5, Q8CGN6); Phosphatidate cytidylyltransferase 2 (Cds2, Q99L43); Phosphatidate cytidylyltransferase 2 (Cds2, Q6NSU1); CDP-diacylglycerol--glycerol-3-phosphate 3-phosphatidyltransferase, mitochondrial (Pgs1, Q8BHF7); CDP-diacylglycerol--glycerol-3-phosphate 3-phosphatidyltransferase, mitochondrial (Pgs1, Q8R4R7); Phosphatidylglycerophosphatase and protein-tyrosine phosphatase 1 (Ptpmt1, Q66GT5); Phosphatidylglycerophosphatase and protein-tyrosine phosphatase 1 (Ptpmt1, Q9D622); Glycerol-3-phosphate acyltransferase; Cardiolipin synthase

## Genes in the diagram
Gpam, Crls1

## Metabolites
CDP-DG(a-15:0/18:2(9Z,11Z)); CDP-DG(i-12:0/i-24:0); Coenzyme A; Cytidine monophosphate; Cytidine triphosphate; Dihydroxyacetone phosphate; Glycerol 3-phosphate; Hydrogen Ion; Isododecanoyl-CoA; Isotetracosanoyl-CoA; LysoPA(i-12:0/0:0); NAD; NADH; PA(i-12:0/i-24:0); PG(16:0/16:0); PGP(i-12:0/i-24:0); Phosphate; Pyrophosphate; Water

## References
PMID 3027100, PMID 3755721, PMID 3015943, PMID 1721057, PMID 16682971, PMID 16141072